adenine and adenosine salvage I in an organism or community that the file does not name
Subsystem of GCA_002222615.2 (dienerlab/2026_strain_course), a genome-scale metabolic model of an organism or community that the file does not name. It holds 15 reactions and 3 genes.

- Phosphate + Adenosine ⇌ Adenine + Ribose 1-phosphate in the cytosol. Adenosine:phosphate alpha-D-ribosyltransferase (EC 2.4.2.1), encoded by CP022412_2_1617 or CP022412_2_3407.
- PRPP + Adenine → H+ + AMP + PPi in the cytosol. AMP:diphosphate phospho-D-ribosyltransferase (EC 2.4.2.7), encoded by CP022412_2_770.
- Phosphate + Deoxyadenosine ⇌ Adenine + deoxyribose-1-phosphate in the cytosol. Deoxyadenosine:orthophosphate ribosyltransferase (EC 2.4.2.1), encoded by CP022412_2_1617 or CP022412_2_3407.
- Phosphate + Deoxyguanosine ⇌ Guanine + deoxyribose-1-phosphate in the cytosol. Deoxyguanosine:orthophosphate ribosyltransferase (EC 2.4.2.1), encoded by CP022412_2_1617 or CP022412_2_3407.
- PRPP + Guanine → H+ + PPi + GMP in the cytosol. GMP:diphosphate 5-phospho-alpha-D-ribosyltransferase (EC 2.4.2.22), encoded by CP022412_2_770.
- Phosphate + Guanosine ⇌ Ribose 1-phosphate + Guanine in the cytosol. guanosine:phosphate alpha-D-ribosyltransferase (EC 2.4.2.1), encoded by CP022412_2_1617 or CP022412_2_3407.
- Phosphate + Inosine ⇌ Ribose 1-phosphate + HYXN in the cytosol. inosine:phosphate alpha-D-ribosyltransferase (EC 2.4.2.1), encoded by CP022412_2_1617 or CP022412_2_3407.
- Phosphate + Deoxyinosine ⇌ HYXN + deoxyribose-1-phosphate in the cytosol. Deoxyinosine:orthophosphate ribosyltransferase (EC 2.4.2.1), encoded by CP022412_2_1617 or CP022412_2_3407.
- Phosphate + Deoxyuridine ⇌ Uracil + deoxyribose-1-phosphate in the cytosol. deoxyuridine:orthophosphate 2-deoxy-D-ribosyltransferase (EC 2.4.2.1), encoded by CP022412_2_1617 or CP022412_2_3407.
- Phosphate + Nebularine ⇌ Ribose 1-phosphate + Purine in the cytosol. purine-nucleoside:phosphate ribosyltransferase (EC 2.4.2.1), encoded by CP022412_2_1617 or CP022412_2_3407.
- Phosphate + N-Ribosylnicotinamide → H+ + Ribose 1-phosphate + Nicotinamide in the cytosol. N-Ribosylnicotinamide:orthophosphate ribosyltransferase (EC 2.4.2.1), encoded by CP022412_2_1617 or CP022412_2_3407.
- Phosphate + Nicotinate D-ribonucleoside → H+ + Ribose 1-phosphate + Niacin in the cytosol. Nicotinate D-ribonucleoside:orthophosphate ribosyltransferase (EC 2.4.2.1), encoded by CP022412_2_1617 or CP022412_2_3407.
- Phosphate + Xanthosine → Ribose 1-phosphate + XAN in the cytosol. Xanthosine:orthophosphate ribosyltransferase (EC 2.4.2.1), encoded by CP022412_2_1617 or CP022412_2_3407.
- PRPP + 5-Amino-4-imidazolecarboxyamide → H+ + PPi + AICAR in the cytosol. 1-(5'-Phosphoribosyl)-5-amino-4-imidazolecarboxamide:pyrophosphate phosphoribosyltransferase (EC 2.4.2.7), encoded by CP022412_2_770.
- H+ + PPi + AICAR ⇌ PRPP + C04051 in the cytosol. adenine phosphoribosyltransferase (EC 2.4.2.7), encoded by CP022412_2_770.